Pathway: Starch and sucrose metabolism - Burkholderia mallei BMQ
KEGG pathway bmaq00500
Organism: Burkholderia mallei BMQ (Prokaryotes > Bacteria > Betaproteobacteria > Burkholderia)
Projected from a reference pathway through KEGG orthologs, so not all of it need apply to this organism.
Class: Metabolism > Carbohydrate metabolism

Trehalose biosynthesis, D-glucose-1P => trehalose (module M00565, partly present)
Step 1: D-Glucose 1-phosphate => ADP-glucose. Reaction R00948. No gene is listed for this step.
Step 2: ADP-glucose => Amylose. Reaction R02421. No gene is listed for this step.
Step 3: Amylose <=> Starch (R02110, EC 2.4.1.18). Catalysed by 1,4-alpha-glucan branching enzyme: glgB (DM76_2777).
Step 4: Starch => Maltodextrin. Starch + n H2O <=> (n+1) Maltodextrin (R11261, EC 3.2.1.68). Catalysed by isoamylase: glgX (DM76_2776).
Step 5: Maltodextrin <=> 1-alpha-D-[(1->4)-alpha-D-Glucosyl](n-1)-alpha-D-glucopyranoside (R01824, EC 5.4.99.15). Catalysed by (1->4)-alpha-D-glucan 1-alpha-D-glucosylmutase: treY (DM76_2773).
Step 6: 1-alpha-D-[(1->4)-alpha-D-Glucosyl](n-1)-alpha-D-glucopyranoside => alpha,alpha-Trehalose. 1-alpha-D-[(1->4)-alpha-D-Glucosyl](n-1)-alpha-D-glucopyranoside + H2O <=> alpha,alpha-Trehalose + Maltodextrin (R11256, EC 3.2.1.141). Catalysed by maltooligosyltrehalose trehalohydrolase: treZ (DM76_2775).

Further reactions
- D-Glucose 1-phosphate => UDP-glucose. UTP + D-Glucose 1-phosphate <=> Diphosphate + UDP-glucose (R00289, EC 2.7.7.9). Catalysed by UTP--glucose-1-phosphate uridylyltransferase: galU (DM76_3977), galU (DM76_2118).
- Starch => D-Glucose 1-phosphate. Starch + Orthophosphate <=> Amylose + D-Glucose 1-phosphate (R02111, EC 2.4.1.1). Catalysed by 4-alpha-glucanotransferase: malQ (DM76_2774).
- D-Glucose 1-phosphate <=> D-Glucose 6-phosphate (R08639, EC 5.4.2.2). Catalysed by phosphomannomutase / phosphoglucomutase: DM76_2257.
- D-Glucose => D-Glucose 6-phosphate. ATP + D-Glucose <=> ADP + D-Glucose 6-phosphate (R00299, EC 2.7.1.2). Catalysed by glucokinase: glk (DM76_2310).
- alpha,alpha-Trehalose => D-Glucose. alpha,alpha-Trehalose + H2O <=> 2 D-Glucose (R00010, EC 3.2.1.28). Catalysed by alpha,alpha-trehalase: DM76_3337.
- D-Glucose 6-phosphate <=> D-Fructose 6-phosphate (R00771, EC 5.3.1.9). Catalysed by glucose-6-phosphate isomerase: DM76_65.
- UDP-glucose + D-Glucose 6-phosphate => alpha,alpha'-Trehalose 6-phosphate. UDP-glucose + alpha-D-Glucose 6-phosphate <=> UDP + alpha,alpha'-Trehalose 6-phosphate (R02737, EC 2.4.1.15). Catalysed by trehalose 6-phosphate synthase: otsA (DM76_1928).
- alpha,alpha'-Trehalose 6-phosphate => alpha,alpha-Trehalose. alpha,alpha'-Trehalose 6-phosphate + H2O <=> alpha,alpha-Trehalose + Orthophosphate (R02778, EC 3.1.3.12). Catalysed by trehalose 6-phosphate phosphatase: otsB (DM76_1927).
- alpha-Maltose 1-phosphate => Amylose. alpha-Maltose 1-phosphate + Amylose(n) <=> Orthophosphate + Amylose(n+2) (R09994, EC 2.4.99.16). Catalysed by starch synthase (maltosyl-transferring): DM76_2780.
- Cellobiose => D-Glucose. Cellobiose + H2O <=> 2 D-Glucose (R00306, EC 3.2.1.21). Catalysed by beta-glucosidase: DM76_3948, DM76_3949.
- Cellodextrin => Cellobiose + D-Glucose. Cellodextrin + (n-2) H2O <=> (n-2) D-Glucose + Cellobiose (R02887, EC 3.2.1.21). Catalysed by beta-glucosidase: DM76_3948, DM76_3949.
- Starch <=> Dextrin + Maltose (R02112, EC 3.2.1.1). Catalysed by maltose alpha-D-glucosyltransferase / alpha-amylase: treS (DM76_2779).
- Maltose <=> alpha,alpha-Trehalose (R01557, EC 5.4.99.16). Catalysed by maltose alpha-D-glucosyltransferase / alpha-amylase: treS.
- Maltose => D-Glucose + Amylose. Amylose + n D-Glucose <=> n Maltose (R05196, EC 2.4.1.25). Catalysed by 4-alpha-glucanotransferase: malQ.
- Maltodextrin => Maltose. Maltodextrin + H2O <=> Maltose (R11262, EC 3.2.1.1). Catalysed by maltose alpha-D-glucosyltransferase / alpha-amylase: treS.
- D-Fructose => D-Fructose 6-phosphate. ATP + D-Fructose <=> ADP + D-Fructose 6-phosphate (R00760, EC 2.7.1.4). Catalysed by fructokinase: DM76_563, DM76_1702.
- Sucrose => Levan + D-Glucose. D-Glucose + Levan <=> Sucrose + Levan (R05140, EC 2.4.1.10). Catalysed by levansucrase: lsdA (DM76_4747).
- UDP-glucose => Cellulose. UDP-glucose + Cellulose <=> UDP + Cellulose (R02889, EC 2.4.1.12). Catalysed by cellulose synthase (UDP-forming): bcsA (DM76_3865).
- beta-D-Glucoside => D-Glucose. beta-D-Glucoside + H2O <=> D-Glucose + ROH (R03527, EC 3.2.1.21). Catalysed by beta-glucosidase: DM76_3948, DM76_3949.
